fatty acid salvage in Arabidopsis thaliana
Subsystem of Arabidopsis_thaliana_SEED_model (jordandowell/MetabolicConstraintCobra), a genome-scale metabolic model of Arabidopsis thaliana. It holds 3 reactions and 9 genes.
The model file names no subsystems; reactions are grouped by the subsystem or pathway that their identifiers have in BiGG, VMH, KEGG or MetaCyc, so a group may be only a fragment of its pathway.

1. fatty-acid--CoA ligase (decanoate), peroxisomal, EC 6.2.1.3
   ATP + CoA + Decanoate -> PPi + AMP + H+ + Decanoyl-CoA  (stroma_0)
   Genes: AT4G11030 [AT4G11030.1] or LACS2 [AT1G49430.1] or LACS8 [AT2G04350.1] or LACS1 [AT2G47240.1] or LACS3 [AT1G64400.1] or LACS4 [AT4G23850.1] or LACS9 [AT1G77590.1] or LACS6 [AT3G05970.1] or LACS7 [AT5G27600.1]

2. fatty-acid--CoA ligase (decanoate), peroxisomal, EC 6.2.1.3
   ATP + CoA + Decanoate -> PPi + AMP + H+ + Decanoyl-CoA  (endoplasmic_Reticulum_0)
   Genes: AT4G11030 [AT4G11030.1] or LACS2 [AT1G49430.1] or LACS8 [AT2G04350.1] or LACS1 [AT2G47240.1] or LACS3 [AT1G64400.1] or LACS4 [AT4G23850.1] or LACS9 [AT1G77590.1] or LACS6 [AT3G05970.1] or LACS7 [AT5G27600.1]

3. fatty-acid--CoA ligase (decanoate), peroxisomal, EC 6.2.1.3
   ATP + CoA + Decanoate -> PPi + AMP + H+ + Decanoyl-CoA  (peroxisome_0)
   Genes: AT4G11030 [AT4G11030.1] or LACS2 [AT1G49430.1] or LACS8 [AT2G04350.1] or LACS1 [AT2G47240.1] or LACS3 [AT1G64400.1] or LACS4 [AT4G23850.1] or LACS9 [AT1G77590.1] or LACS6 [AT3G05970.1] or LACS7 [AT5G27600.1]